Purine metabolism in [Clostridium] sp. CAG:7 (metagenomic species pangenome msp_0079)
Subsystem of Gut microbiome atlas model msp_0079, a genome-scale metabolic model of [Clostridium] sp. CAG:7 (metagenomic species pangenome msp_0079). It holds 76 reactions.
The model file names no subsystems; reactions are grouped by the subsystem or pathway that their identifiers have in BiGG, VMH, KEGG or MetaCyc, so a group may be only a fragment of its pathway.

- H2O + ATP -> ADP + Phosphate + H+ in the cytosol. ATP phosphohydrolase (protein-secreting) (EC 3.6.1.3, 3.6.1.5, 3.6.1.8, 3.6.1.15, 3.6.3.1, 3.6.3.2, 3.6.3.3, 3.6.3.4, 3.6.3.5, 3.6.3.6, 3.6.3.7, 3.6.3.8, 3.6.3.9, 3.6.3.10, 3.6.3.11, 3.6.3.12, 3.6.3.14, 3.6.3.15, 3.6.3.16, 3.6.3.17, 3.6.3.18, 3.6.3.19, 3.6.3.20, 3.6.3.21, 3.6.3.22, 3.6.3.23, 3.6.3.24, 3.6.3.25, 3.6.3.26, 3.6.3.27, 3.6.3.28, 3.6.3.29, 3.6.3.30, 3.6.3.31, 3.6.3.32, 3.6.3.33, 3.6.3.34, 3.6.3.35, 3.6.3.36, 3.6.3.37, 3.6.3.38, 3.6.3.39, 3.6.3.40, 3.6.3.41, 3.6.3.42, 3.6.3.43, 3.6.3.44, 3.6.3.46, 3.6.3.47, 3.6.3.48, 3.6.3.49, 3.6.3.50, 3.6.3.51, 3.6.3.52, 3.6.3.53, 3.6.4.1, 3.6.4.2, 3.6.4.3, 3.6.4.4, 3.6.4.5, 3.6.4.6, 3.6.4.7, 3.6.4.8, 3.6.4.9, 3.6.4.10, 3.6.4.11, 3.6.1.-), no gene assigned.
- ATP -> PPi + cAMP in the cytosol. ATP pyrophosphate-lyase (cyclizing) (EC 4.6.1.1), no gene assigned.
- H2O + cAMP -> AMP in the cytosol. Adenosine 3',5'-phosphate 5'-nucleotidohydrolase (EC 3.1.4.17), no gene assigned.
- ATP + AMP <-> 2 ADP in the cytosol. ATP:AMP phosphotransferase (EC 2.7.4.3), no gene assigned.
- ATP + CO2 + NH3 <-> ADP + H+ + Carbamoylphosphate in the cytosol. ATP:carbamate phosphotransferase (EC 2.7.2.2), no gene assigned.
- H2O + AMP <-> ribose-5-phosphate + Adenine in the cytosol. AMP phosphoribohydrolase (EC 3.2.2.4), no gene assigned.
- PRPP + Adenine -> PPi + AMP in the cytosol. AMP:pyrophosphate phosphoribosyltransferase (EC 2.4.2.7, 2.4.2.8), no gene assigned.
- H2O + H+ + Adenine -> NH3 + HYXN in the cytosol. Adenine aminohydrolase (EC 3.5.4.2), no gene assigned.
- PRPP + HYXN -> PPi + IMP in the cytosol. IMP:pyrophosphate phosphoribosyltransferase (EC 2.4.2.8), no gene assigned.
- H2O + IMP -> Phosphate + H+ + Inosine in the cytosol. Inosine 5'-monophosphate phosphohydrolase (EC 3.1.3.5, 3.1.3.5), no gene assigned.
- H2O + Inosine <-> D-Ribose + HYXN in the cytosol. Inosine ribohydrolase (EC 3.2.2.1, 3.2.2.2, 3.2.2.8), no gene assigned.
- H2O + Adenosine <-> D-Ribose + Adenine in the cytosol. Adenosine ribohydrolase (EC 3.2.2.1, 3.2.2.7, 3.2.2.8), no gene assigned.
- H2O + Guanosine <-> D-Ribose + Guanine in the cytosol. Guanosine ribohydrolase (EC 3.2.2.1, 3.2.2.8), no gene assigned.
- H2O + Xanthosine <-> D-Ribose + XAN in the cytosol. Xanthosine ribohydrolase (EC 3.2.2.1, 3.2.2.8), no gene assigned.
- H2O + NAD + HYXN <-> NADH + H+ + XAN in the cytosol. Xanthine:NAD+ oxidoreductase (EC 1.17.1.4, 1.1.1.204), no gene assigned.
- H2O + NAD + XAN -> NADH + H+ + Urate in the cytosol. xanthine:NAD+ oxidoreductase (EC 1.17.1.4, 1.1.1.204), no gene assigned.
- PRPP + XAN -> PPi + XMP in the cytosol. XMP:pyrophosphate phosphoribosyltransferase (EC 2.4.2.22, 2.4.2.8), no gene assigned.
- H2O + NAD + IMP <-> NADH + H+ + XMP in the cytosol. IMP:NAD+ oxidoreductase (EC 1.1.1.205), no gene assigned.
- ATP + NH3 + XMP <-> PPi + AMP + H+ + GMP in the cytosol. Xanthosine-5'-phosphate:ammonia ligase (AMP-forming) (EC 6.3.4.1, 6.3.5.2), no gene assigned.
- ATP + GMP <-> ADP + GDP in the cytosol. ATP:(d)GMP phosphotransferase (EC 2.7.4.8), no gene assigned.
- H2O + GMP -> Phosphate + H+ + Guanosine in the cytosol. Guanosine 5'-monophosphate phosphohydrolase (EC 3.1.3.5, 3.1.3.5), no gene assigned.
- Phosphate + H+ + Guanosine <-> Guanine + Ribose 1-phosphate in the cytosol. guanosine:orthophosphate ribosyltransferase (EC 2.4.2.1, 2.4.2.15), no gene assigned.
- PRPP + Guanine -> PPi + GMP in the cytosol. GMP:pyrophosphate phosphoribosyltransferase (EC 2.4.2.7, 2.4.2.8, 2.4.2.22), no gene assigned.
- H2O + H+ + Guanine -> NH3 + XAN in the cytosol. Guanine aminohydrolase (EC 3.5.4.3), no gene assigned.
- Phosphate + H+ + Xanthosine <-> XAN + Ribose 1-phosphate in the cytosol. Xanthosine:orthophosphate ribosyltransferase (EC 2.4.2.1), no gene assigned.
- Phosphate + H+ + Adenosine <-> Adenine + Ribose 1-phosphate in the cytosol. Adenosine:orthophosphate ribosyltransferase (EC 2.4.2.1), no gene assigned.
- Phosphate + H+ + Deoxyadenosine <-> Adenine + deoxyribose-1-phosphate in the cytosol. Deoxyadenosine:orthophosphate ribosyltransferase (EC 2.4.2.1, 2.4.2.4), no gene assigned.
- Phosphate + H+ + Deoxyguanosine <-> Guanine + deoxyribose-1-phosphate in the cytosol. Deoxyguanosine:orthophosphate ribosyltransferase (EC 2.4.2.1, 2.4.2.4), no gene assigned.
- Phosphate + H+ + Deoxyinosine <-> HYXN + deoxyribose-1-phosphate in the cytosol. Deoxyinosine:orthophosphate ribosyltransferase (EC 2.4.2.1, 2.4.2.4), no gene assigned.
- Phosphate + H+ + Inosine <-> HYXN + Ribose 1-phosphate in the cytosol. inosine:orthophosphate ribosyltransferase (EC 2.4.2.1, 2.4.2.15), no gene assigned.
- H2O + ATP + L-Glutamine + XMP -> PPi + AMP + L-Glutamate + H+ + GMP in the cytosol. Xanthosine-5'-phosphate:L-glutamine amido-ligase (AMP-forming) (EC 6.3.5.2), no gene assigned.
- H2O + XMP -> Phosphate + H+ + Xanthosine in the cytosol. Xanthosine 5'-phosphate phosphohydrolase (EC 3.1.3.5, 3.1.3.5), no gene assigned.
- H2O + IMP <-> FAICAR in the cytosol. IMP 1,2-hydrolase (decyclizing) (EC 3.5.4.10), no gene assigned.
- GTP + L-Aspartate + IMP <-> Phosphate + GDP + 2 H+ + Adenylosuccinate in the cytosol. IMP:L-aspartate ligase (GDP-forming) (EC 6.3.4.4), no gene assigned.
- Adenylosuccinate <-> AMP + Fumarate in the cytosol. N6-(1,2-Dicarboxyethyl)AMP AMP-lyase (EC 4.3.2.2), no gene assigned.
- SAICAR <-> Fumarate + AICAR in the cytosol. 1-(5'-Phosphoribosyl)-5-amino-4-(N-succinocarboxamide)-imidazole (EC 4.3.2.2), no gene assigned.
- 10-Formyltetrahydrofolate + AICAR -> Tetrahydrofolate + FAICAR in the cytosol. 10-Formyltetrahydrofolate:5'-phosphoribosyl-5-amino-4- (EC 2.1.2.3), no gene assigned.
- H2O + AMP -> Phosphate + H+ + Adenosine in the cytosol. Adenosine 5'-monophosphate phosphohydrolase (EC 3.1.3.5, 3.1.3.5), no gene assigned.
- H2O + H+ + Adenosine -> NH3 + Inosine in the cytosol. Adenosine aminohydrolase (EC 3.5.4.4), no gene assigned.
- H2O + AppppA -> ATP + AMP in the cytosol. P1,P4-Bis(5'-adenosyl) tetraphosphate nucleotidohydrolase (EC 3.6.1.17), no gene assigned.
- H2O + GTP -> PPi + GMP in the cytosol. Guanosine 5'-triphosphate pyrophosphohydrolase (EC 3.6.1.8, 3.6.1.19), no gene assigned.
- ATP + GTP -> AMP + Guanosine 5'-triphosphate,3'-diphosphate in the cytosol. ATP:GTP 3'-pyrophosphotransferase (EC 2.7.6.5), no gene assigned.
- H2O + Guanosine 5'-triphosphate,3'-diphosphate -> Phosphate + H+ + Guanosine 3',5'-bis(diphosphate) in the cytosol. Guanosine 3'-diphosphate 5'-triphosphate 5'-phosphohydrolase (EC 3.6.1.11, 3.6.1.40), no gene assigned.
- H2O + Guanosine 3',5'-bis(diphosphate) -> PPi + GDP in the cytosol. Guanosine-3',5'-bis(diphosphate) 3'-pyrophosphohydrolase (EC 3.1.7.2), no gene assigned.
- GDP + Phosphoenolpyruvate -> Pyruvate + GTP in the cytosol. GTP:pyruvate O2-phosphotransferase (EC 2.7.1.40), no gene assigned.
- GTP -> PPi + cGMP in the cytosol. GTP pyrophosphate-lyase (cyclizing) (EC 4.6.1.1, 4.6.1.2), no gene assigned.
- ATP + Sulfate + H+ -> PPi + APS in the cytosol. ATP:sulfate adenylyltransferase (EC 2.7.7.4), no gene assigned.
- ATP + APS -> ADP + 3-phosphoadenylylsulfate in the cytosol. ATP:adenylylsulfate 3'-phosphotransferase (EC 2.7.1.25), no gene assigned.
- H2O + ITP -> PPi + IMP in the cytosol. Inosine 5'-triphosphate pyrophosphohydrolase (EC 3.6.1.8, 3.6.1.19), no gene assigned.
- H2O + ADPribose -> AMP + ribose-5-phosphate in the cytosol. ADPribose ribophosphohydrolase (EC 3.6.1.13), no gene assigned.
- H2O + L-Glutamine + PRPP -> PPi + L-Glutamate + 5-Phosphoribosylamine in the cytosol. 5-Phosphoribosylamine:pyrophosphate phosphoribosyltransferase (EC 2.4.2.14), no gene assigned.
- ATP + Glycine + 5-Phosphoribosylamine -> ADP + Phosphate + H+ + GAR in the cytosol. 5-Phospho-D-ribosylamine:glycine ligase (ADP-forming) (EC 6.3.4.13), no gene assigned.
- 10-Formyltetrahydrofolate + GAR -> H+ + Tetrahydrofolate + N-Formyl-GAR in the cytosol. 10-Formyltetrahydrofolate:5'-phosphoribosylglycinamide (EC 2.1.2.2), no gene assigned.
- H2O + ATP + L-Glutamine + N-Formyl-GAR -> ADP + Phosphate + L-Glutamate + H+ + 5'-Phosphoribosylformylglycinamidine in the cytosol. 5'-Phosphoribosylformylglycinamide:L-glutamine amido-ligase (EC 6.3.5.3), no gene assigned.
- ATP + 5'-Phosphoribosylformylglycinamidine <-> ADP + Phosphate + H+ + AIR in the cytosol. 2-(Formamido)-N1-(5-phosphoribosyl)acetamidine cyclo-ligase (EC 6.3.3.1), no gene assigned.
- H2O + GppppG -> GTP + GMP in the cytosol. P1,P4-Bis(5'-nucleosyl)-tetraphosphate nucleotidohydrolase (EC 3.6.1.17), no gene assigned.
- H2O + H+ + Deoxyadenosine -> NH3 + Deoxyinosine in the cytosol. Deoxyadenosine aminohydrolase (EC 3.5.4.4), no gene assigned.
- H2O + XppppX -> XMP + XTP in the cytosol. P1,P4-Bis(5'-nucleosyl)-tetraphosphate nucleotidohydrolase (EC 3.6.1.17), no gene assigned.
- H2O + XTP -> PPi + XMP in the cytosol. XTP pyrophosphohydrolase (EC 3.6.1.19), no gene assigned.
- H2O + dITP -> PPi + dIMP in the cytosol. 2'-Deoxyinosine-5'-triphosphate pyrophosphohydrolase (EC 3.6.1.19), no gene assigned.
- H2O + 2',3'-Cyclic AMP -> 3'-AMP in the cytosol. 2',3'-Cyclic AMP 3'-nucleotidohydrolase (EC 3.1.4.16), no gene assigned.
- H2O + 3'-AMP -> Phosphate + H+ + Adenosine in the cytosol. 3'-Adenosine monophosphate phosphohydrolase (EC 3.1.3.6), no gene assigned.
- PRPP + 5-Amino-4-imidazolecarboxyamide -> PPi + AICAR in the cytosol. 1-(5'-Phosphoribosyl)-5-amino-4-imidazolecarboxamide:pyrophosphate (EC 2.4.2.7), no gene assigned.
- ATP + L-Aspartate + 5'-Phosphoribosyl-4-carboxy-5-aminoimidazole -> ADP + Phosphate + 2 H+ + SAICAR in the cytosol. 1-(5-Phosphoribosyl)-5-amino-4-carboxyimidazole:L-aspartate ligase (EC 6.3.2.6), no gene assigned.
- H2O + 2',3'-Cyclic GMP -> Gp in the cytosol. 2',3'-Cyclic GMP 3'-nucleotidohydrolase (EC 3.1.4.16), no gene assigned.
- H2O + Gp -> Phosphate + H+ + Guanosine in the cytosol. Guanosine 3'-phosphate phosphohydrolase (EC 3.1.3.6), no gene assigned.
- 5'-Phosphoribosyl-4-carboxy-5-aminoimidazole -> H+ + 5-phosphoribosyl-5-carboxyaminoimidazole in the cytosol. 5-carboxyamino-1-(5-phospho-D-ribosyl)imidazole carboxymutase (EC 5.4.99.18), no gene assigned.
- GDP + trdrd -> H2O + dGDP + trdox in the cytosol. Ribonucleotide reductase: GDP (EC 1.17.4.1), no gene assigned.
- Phosphoenolpyruvate + dGDP -> Pyruvate + dGTP in the cytosol. dATP:pyruvate O2-phosphotransferase (EC 2.7.1.40), no gene assigned.
- H2O + dGTP -> PPi + dGMP in the cytosol. 2'-Deoxyguanosine 5'-triphosphate pyrophosphohydrolase (EC 3.6.1.19), no gene assigned.
- H2O + dGMP -> Phosphate + H+ + Deoxyguanosine in the cytosol. 2'-Deoxyguanosine 5'-monophosphate phosphohydrolase (EC 3.1.3.5, 3.1.3.5), no gene assigned.
- H+ + Deoxyguanosine + Triphosphate -> H2O + dGTP in the cytosol. dGTP triphosphohydrolase (EC 3.1.5.1), no gene assigned.
- ATP + dGMP <-> ADP + dGDP in the cytosol. ATP:(d)GMP phosphotransferase (EC 2.7.4.12, 2.7.4.8), no gene assigned.
- GTP + trdrd -> H2O + dGTP + trdox in the cytosol. Ribonucleotide reductase: GTP (EC 1.17.4.2), no gene assigned.
- NADH + H+ + Oxalurate -> NAD + Ureidoglycolate in the cytosol. (S)-Ureidoglycolate:NAD+ oxidoreductase (EC 1.1.1.154), no gene assigned.
- NADP + Ureidoglycolate <-> NADPH + H+ + Oxalurate in the cytosol. (S)-Ureidoglycolate:NADP+ oxidoreductase (EC 1.1.1.154), no gene assigned.